Fatty acid oxidation in Homo sapiens (part 2 of 3)
Subsystem of blankName (saracardoso/Metabolic_Models), a genome-scale metabolic model of Homo sapiens. It holds 455 reactions and 65 genes.

162. Transport of (S)-3-Hydroxyoctadecanoyl Coenzyme A from Mitochondria into the Cytosol
   (S)-3-Hydroxyoctadecanoyl Coenzyme A [mitochondria] ⇌ (S)-3-Hydroxyoctadecanoyl Coenzyme A [cytosol]
   Genes: DBI
   Evidence: PMID 20511713, 11859412, 16908521, 8001684

163. Beta Oxidation of Fatty Acid, EC 4.2.1.74
   CoA + dihomo-gamma-linolenoyl-CoA + FAD + H2O + NAD+ → acetyl-CoA + FADH2 + gamma-linolenoyl-CoA + H+ + NADH  (mitochondria)
   Genes: ACADM or ACADS

164. Beta Oxidation of Fatty Acid, EC 4.2.1.74
   5 CoA + gamma-linolenoyl-CoA + 5 H2O + 5 NAD+ + 2 O2 → 5 acetyl-CoA + 5 H+ + 2 H2O2 + 5 NADH + octanoyl-CoA  (mitochondria)
   Genes: ACADM or ACADS

165. Fatty Acid Beta Oxidation (C18:3->C16:3), Mitochondrial
   CoA + FAD + gamma-linolenoyl-CoA + H2O + NAD+ → acetyl-CoA + FADH2 + H+ + NADH + 4,7,10-Hexadecatrienoyl Coenzyme A  (mitochondria)
   Genes: ACADVL and HADHA and HADHB
   Evidence: PMID 20195903, 20490924, 17143551 Closed in the default model.

166. Fatty Acid Beta Oxidation (C16:3->C16:4), Mitochondrial
   FAD + 4,7,10-Hexadecatrienoyl Coenzyme A → FADH2 + 2,4,7,10-Hexadecatetraenoyl Coenzyme A  (mitochondria)
   Genes: ACADVL
   Evidence: PMID 17374501

167. Fatty Acid Beta Oxidation (C16:4->C16:3), Mitochondrial
   H+ + NADPH + 2,4,7,10-Hexadecatetraenoyl Coenzyme A → NADP+ + 3,7,10-Hexadecatrienoyl Coenzyme A  (mitochondria)
   Genes: DECR1
   Evidence: PMID 7818482

168. Isomerization (C16:3), Mitochondrial
   3,7,10-Hexadecatrienoyl Coenzyme A → 2,7,10-Hexadecatrienoyl Coenzyme A  (mitochondria)
   Genes: ECI1
   Evidence: PMID 15351645

169. Fatty Acid Beta Oxidation (C16:3->C14:2), Mitochondrial
   CoA + H2O + NAD+ + 2,7,10-Hexadecatrienoyl Coenzyme A → acetyl-CoA + H+ + NADH + 5,8-Tetradecadienoyl Coenzyme A  (mitochondria)
   Genes: HADHA and HADHB
   Evidence: PMID 20195903, 20490924, 17143551

170. Fatty Acid Beta Oxidation (C14:2->C12:2), Mitochondrial
   CoA + FAD + H2O + NAD+ + 5,8-Tetradecadienoyl Coenzyme A → acetyl-CoA + FADH2 + H+ + NADH + 3,6-Dodecadienoyl Coenzyme A  (mitochondria)
   Genes: ACADVL and HADHA and HADHB
   Evidence: PMID 20195903, 20490924, 17143551

171. Isomerization (C12:2), Mitochondrial
   3,6-Dodecadienoyl Coenzyme A → 2,6-Dodecadienoyl Coenzyme A  (mitochondria)
   Genes: ECI1
   Evidence: PMID 15351645

172. Fatty Acid Beta Oxidation (C12:2->C10:1), Mitochondrial
   CoA + H2O + NAD+ + 2,6-Dodecadienoyl Coenzyme A → 4-cis-decenoyl-CoA + acetyl-CoA + H+ + NADH  (mitochondria)
   Genes: ECHS1 and HADH and ACAA2
   Evidence: PMID 20195903, 20490924, 17143551

173. Acyl Coenzyme A Oxidase, EC 1.3.3.6
   4-cis-decenoyl-CoA + O2 → 2-trans-4-cis-decadienoyl-CoA + H2O2  (mitochondria)
   Genes: ACOX1
   Evidence: PMID 11356164, 7775433

174. Reduction (C10:2->C10:1), Mitochondrial
   2-trans-4-cis-decadienoyl-CoA + H+ + NADPH → NADP+ + trans-3-decenoyl-CoA  (mitochondria)
   Genes: DECR1
   Evidence: PMID 7818482

175. Beta Oxidation Fatty Acid, EC 4.2.1.74
   (8Z,11Z,14Z,17Z)-eicosatetraenoyl-CoA + CoA + FAD + H2O + NAD+ → (6Z,9Z,12Z,15Z)-octadecatetraenoyl-CoA + acetyl-CoA + FADH2 + H+ + NADH  (mitochondria)
   Genes: ACADM or ACADS

176. Beta Oxidation of Fatty Acid, EC 4.2.1.74
   (6Z,9Z,12Z,15Z)-octadecatetraenoyl-CoA + 5 CoA + FAD + 5 H2O + 5 NAD+ → 5 acetyl-CoA + FADH2 + 5 H+ + 5 NADH + octanoyl-CoA  (mitochondria)
   Genes: ACADM or ACADS

177. Fatty Acid Beta Oxidation (C18:4->C16:4), Mitochondrial
   (6Z,9Z,12Z,15Z)-octadecatetraenoyl-CoA + CoA + FAD + H2O + NAD+ → acetyl-CoA + FADH2 + H+ + NADH + 4,7,10,13-Hexadecatetraenoyl Coenzyme A  (mitochondria)
   Genes: ACADVL and HADHA and HADHB
   Evidence: PMID 20195903, 20490924, 17143551 Closed in the default model.

178. Fatty Acid Beta Oxidation (C16:4->C16:5), Mitochondrial
   FAD + 4,7,10,13-Hexadecatetraenoyl Coenzyme A → FADH2 + 2,4,7,10,13-Hexadecapentaenoyl Coenzyme A  (mitochondria)
   Genes: ACADVL
   Evidence: PMID 17374501

179. Fatty Acid Beta Oxidation (C16:5->C16:4), Mitochondrial
   H+ + NADPH + 2,4,7,10,13-Hexadecapentaenoyl Coenzyme A → NADP+ + 3,7,10,13-Hexadecatetraenoyl Coenzyme A  (mitochondria)
   Genes: DECR1
   Evidence: PMID 7818482

180. Isomerization (C16:4), Mitochondrial
   3,7,10,13-Hexadecatetraenoyl Coenzyme A → 2,7,10,13-Hexadecatetraenoyl Coenzyme A  (mitochondria)
   Genes: ECI1
   Evidence: PMID 15351645

181. Fatty Acid Beta Oxidation (C16:4->C14:3), Mitochondrial
   CoA + H2O + NAD+ + 2,7,10,13-Hexadecatetraenoyl Coenzyme A → acetyl-CoA + H+ + NADH + 5,8,11-Tetradecatrienoyl Coenzyme A  (mitochondria)
   Genes: HADHA and HADHB
   Evidence: PMID 20195903, 20490924, 17143551

182. Beta Oxidation of Long Chain Fatty Acid, EC 4.2.1.74
   (7Z,10Z,13Z,16Z)-docosatetraenoyl-CoA + CoA + FAD + H2O + NAD+ → acetyl-CoA + arachidonyl-CoA + FADH2 + H+ + NADH  (mitochondria)
   Genes: ACADM or ACADS

183. Beta Oxidation of Long Chain Fatty Acid, EC 1.3.99.3
   arachidonyl-CoA + 9 CoA + 5 FAD + 9 H2O + 9 NAD+ → 10 acetyl-CoA + 5 FADH2 + 9 H+ + 9 NADH  (mitochondria)
   Genes: ACADM or ACADS
   Evidence: PMID 2565344, 3035565

184. Beta Oxidation of Long Chain Fatty Acid, EC 4.2.1.74
   (4Z,7Z,10Z,13Z,16Z)-docosapentaenoyl-CoA + CoA + H2O + NAD+ + O2 → (5Z,8Z,11Z,14Z,17Z)-eicosapentaenoyl-CoA + acetyl-CoA + H+ + H2O2 + NADH  (mitochondria)
   Genes: ACADM or ACADS

185. Beta Oxidation of Fatty Acid, EC 4.2.1.74
   (5Z,8Z,11Z,14Z,17Z)-eicosapentaenoyl-CoA + CoA + H2O + NAD+ → (6Z,9Z,12Z,15Z)-octadecatetraenoyl-CoA + acetyl-CoA + H+ + NADH  (mitochondria)
   Genes: ACADM or ACADS

186. Beta Oxidation of Long Chain Fatty Acid, EC 4.2.1.74
   (4Z,7Z,10Z,13Z,16Z,19Z)-docosahexaenoyl-CoA + CoA + H2O + NAD+ → (5Z,8Z,11Z,14Z,17Z)-eicosapentaenoyl-CoA + acetyl-CoA + H+ + NADH  (mitochondria)
   Genes: ACADM or ACADS
   Evidence: PMID 2565344, 3035565

187. Beta Oxidation of Long Chain Fatty Acid, EC 4.2.1.74
   (15Z)-tetracosenoyl-CoA + 3 CoA + 3 H2O + 3 NAD+ + 3 O2 → 3 acetyl-CoA + 3 H+ + 3 H2O2 + 3 NADH + oleoyl-CoA  (peroxisome)
   Genes: (ACAA1 and HSD17B4 and ACOX1) or (ACAA1 and EHHADH and ACOX1)

188. Acetyl Coenzyme A C-Acyltransferase, EC 2.3.1.16
   3-oxo-all-cis-6,9,12,15,18-tetracosapentaenoyl-CoA + CoA + 2 H+ ⇌ acetyl-CoA + (7Z,10Z,13Z,16Z)-docosatetraenoyl-CoA  (peroxisome)
   Genes: ACAA1
   Evidence: PMID 11734209

189. Beta Oxidation of Long Chain Fatty Acid, EC 4.2.1.74
   CoA + H2O + NAD+ + O2 + (7Z,10Z,13Z,16Z)-docosatetraenoyl-CoA → acetyl-CoA + arachidonyl-CoA + H+ + H2O2 + NADH  (peroxisome)
   Genes: (ACAA1 and HSD17B4 and ACOX1) or (ACAA1 and EHHADH and ACOX1)

190. Palmitoyl Coenzyme A:L-Carnitine O-Palmitoyltransferase, EC 2.3.1.21
   arachidonyl-CoA + L-carnitine → CoA + arachidonyl-carnitine  (peroxisome)
   Genes: CPT1A and CPT2
   Evidence: PMID 1735445, 1988962, 2355017, 6361812, 7892212 Closed in the default model.

191. Beta Oxidation of Long Chain Fatty Acid, EC 4.2.1.74
   (9Z,12Z,15Z,18Z)-tetracosatetraenoyl-CoA + CoA + H2O + NAD+ + O2 → acetyl-CoA + H+ + H2O2 + NADH + (7Z,10Z,13Z,16Z)-docosatetraenoyl-CoA  (peroxisome)
   Genes: (ACAA1 and HSD17B4 and ACOX1) or (ACAA1 and EHHADH and ACOX1)

192. Beta Oxidation of Long Chain Fatty Acid, EC 4.2.1.74
   (9Z,12Z,15Z,18Z,21Z)-tetracosapentaenoyl-CoA + CoA + H2O + NAD+ + O2 → acetyl-CoA + H+ + H2O2 + NADH + (7Z,10Z,13Z,16Z,19Z)-docosapentaenoyl-CoA  (peroxisome)
   Genes: (ACAA1 and HSD17B4 and ACOX1) or (ACAA1 and EHHADH and ACOX1)

193. Beta Oxidation of Long Chain Fatty Acid, EC 4.2.1.74
   (6Z,9Z,12Z,15Z,18Z)-tetracosapentaenoyl-CoA + CoA + H2O + NAD+ + O2 → (4Z,7Z,10Z,13Z,16Z)-docosapentaenoyl-CoA + acetyl-CoA + H+ + H2O2 + NADH  (peroxisome)
   Genes: (ACAA1 and HSD17B4 and ACOX1) or (ACAA1 and EHHADH and ACOX1)

194. Beta Oxidation of Long Chain Fatty Acid, EC 4.2.1.74
   (4Z,7Z,10Z,13Z,16Z)-docosapentaenoyl-CoA + CoA + H2O + NAD+ + O2 → acetyl-CoA + H+ + H2O2 + NADH + (5Z,8Z,11Z,14Z,17Z)-eicosapentaenoyl-CoA  (peroxisome)
   Genes: (ACAA1 and HSD17B4 and ACOX1) or (ACAA1 and EHHADH and ACOX1)

195. Beta Oxidation of Long Chain Fatty Acid, EC 4.2.1.74
   CoA + H2O + NAD+ + (5Z,8Z,11Z,14Z,17Z)-eicosapentaenoyl-CoA → acetyl-CoA + H+ + NADH + (6Z,9Z,12Z,15Z)-octadecatetraenoyl-CoA  (peroxisome)
   Genes: (ACAA1 and EHHADH and ACOX1) or (ACAA1 and HSD17B4 and ACOX1)

196. Beta Oxidation of Long Chain Fatty Acid, EC 4.2.1.74
   5 CoA + 5 H2O + 5 NAD+ + O2 + (6Z,9Z,12Z,15Z)-octadecatetraenoyl-CoA → 5 acetyl-CoA + 5 H+ + H2O2 + 5 NADH + octanoyl-CoA  (peroxisome)
   Genes: (ACAA1 and HSD17B4 and ACOX1) or (ACAA1 and EHHADH and ACOX1)

197. Fatty Acid Beta Oxidation (C8->C6), Peroxisomal
   CoA + H2O + NAD+ + O2 + octanoyl-CoA → acetyl-CoA + H+ + H2O2 + hexanoyl-CoA + NADH  (peroxisome)
   Genes: ACAA1 and EHHADH and HSD17B4 and ACOX1
   Evidence: PMID 11411544

198. Fatty Acid Beta Oxidation (C6->C4), Peroxisomal
   CoA + H2O + hexanoyl-CoA + NAD+ + O2 → acetyl-CoA + butyryl-CoA + H+ + H2O2 + NADH  (peroxisome)
   Genes: ACAA1 and EHHADH and HSD17B4 and ACOX1
   Evidence: PMID 11356164

199. Acylcoa Hydrolase, Peroxisome
   H2O + hexanoyl-CoA → CoA + H+ + Hexanoate (N-C6:0)  (peroxisome) Closed in the default model.

200. Fatty Acid Beta Oxidation (C18:4->C16:4), Peroxisomal
   CoA + H2O + NAD+ + O2 + (6Z,9Z,12Z,15Z)-octadecatetraenoyl-CoA → acetyl-CoA + H+ + H2O2 + NADH + 4,7,10,13-Hexadecatetraenoyl Coenzyme A  (peroxisome)
   Genes: ACAA1 and EHHADH and HSD17B4 and ACOX1
   Evidence: PMID 20558530

201. Fatty Acid Beta Oxidation (C16:4->C16:5), Peroxisomal
   O2 + 4,7,10,13-Hexadecatetraenoyl Coenzyme A → H2O2 + 2,4,7,10,13-Hexadecapentaenoyl Coenzyme A  (peroxisome)
   Genes: ACOX1
   Evidence: PMID 18536048, 17458872

202. Fatty Acid Beta Oxidation (C16:5->C16:4), Peroxisomal
   H+ + NADPH + 2,4,7,10,13-Hexadecapentaenoyl Coenzyme A → NADP+ + 3,7,10,13-Hexadecatetraenoyl Coenzyme A  (peroxisome)
   Genes: DECR2
   Evidence: PMID 11514237

203. Isomerization (C16:4), Peroxisomal
   3,7,10,13-Hexadecatetraenoyl Coenzyme A → 2,7,10,13-Hexadecatetraenoyl Coenzyme A  (peroxisome)
   Genes: EHHADH or ECI2
   Evidence: PMID 1495956, 2303409, 10419495, 3582650

204. Fatty Acid Beta Oxidation (C16:4->C14:3), Peroxisomal
   CoA + H2O + NAD+ + 2,7,10,13-Hexadecatetraenoyl Coenzyme A → acetyl-CoA + H+ + NADH + 5,8,11-Tetradecatrienoyl Coenzyme A  (peroxisome)
   Genes: ACAA1 and EHHADH and HSD17B4
   Evidence: PMID 7876265, 20558530

205. Fatty Acid Beta Oxidation (C14:3->C12:3), Peroxisomal
   CoA + H2O + NAD+ + O2 + 5,8,11-Tetradecatrienoyl Coenzyme A → acetyl-CoA + H+ + H2O2 + NADH + 3,6,9-Dodecatrienoyl Coenzyme A  (peroxisome)
   Genes: ACAA1 and EHHADH and HSD17B4 and ACOX1
   Evidence: PMID 20558530

206. Isomerization (C12:3), Peroxisomal
   3,6,9-Dodecatrienoyl Coenzyme A → 2,6,9-Dodecatrienoyl Coenzyme A  (peroxisome)
   Genes: EHHADH or ECI2
   Evidence: PMID 1495956, 2303409, 10419495, 3582650

207. Fatty Acid Beta Oxidation (C12:3->C10:2), Peroxisomal
   CoA + H2O + NAD+ + 2,6,9-Dodecatrienoyl Coenzyme A → acetyl-CoA + H+ + NADH + 4,7-Decadienoyl Coenzyme A  (peroxisome)
   Genes: ACAA1 and EHHADH and HSD17B4
   Evidence: PMID 20558530, 20064629

208. Fatty Acid Beta Oxidation (C10:2->C10:3), Peroxisomal
   O2 + 4,7-Decadienoyl Coenzyme A → H2O2 + 2,4,7-Decatrienoyl Coenzyme A  (peroxisome)
   Genes: ACOX1
   Evidence: PMID 18536048, 17458872

209. Fatty Acid Beta Oxidation (C10:3->C10:2), Peroxisomal
   H+ + NADPH + 2,4,7-Decatrienoyl Coenzyme A → NADP+ + 3,7-Decadienoyl Coenzyme A  (peroxisome)
   Genes: DECR2
   Evidence: PMID 11514237

210. Isomerization (C10:2), Peroxisomal
   3,7-Decadienoyl Coenzyme A → 2,7-Decadienoyl Coenzyme A  (peroxisome)
   Genes: EHHADH or ECI2
   Evidence: PMID 1495956, 2303409, 10419495, 3582650

211. Fatty Acid Beta Oxidation (C10:2->C8:1), Peroxisomal
   CoA + H2O + NAD+ + 2,7-Decadienoyl Coenzyme A → acetyl-CoA + H+ + NADH + 5-Octenoyl Coenzyme A  (peroxisome)
   Genes: ACAA1 and EHHADH and HSD17B4
   Evidence: PMID 20558530

212. Fatty Acid Beta Oxidation (C8:1->C6:1), Peroxisomal
   CoA + H2O + NAD+ + O2 + 5-Octenoyl Coenzyme A → acetyl-CoA + H+ + H2O2 + NADH + 3-Hexenoyl Coenzyme A  (peroxisome)
   Genes: ACAA1 and EHHADH and HSD17B4 and ACOX1
   Evidence: PMID 20558530

213. Isomerization (C6:1), Peroxisomal
   3-Hexenoyl Coenzyme A → (2E)-hexenoyl-CoA  (peroxisome)
   Genes: EHHADH or ECI2
   Evidence: PMID 1495956, 2303409, 10419495, 3582650

214. Fatty Acid Beta Oxidation (C6:1->C4:0), Peroxisomal
   (2E)-hexenoyl-CoA + CoA + H2O + NAD+ → acetyl-CoA + butyryl-CoA + H+ + NADH  (peroxisome)
   Genes: ACAA1 and EHHADH and HSD17B4
   Evidence: PMID 20064629

215. Fatty Acid Beta Oxidation (C22:5->C22:6), Peroxisomal
   (4Z,7Z,10Z,13Z,16Z)-docosapentaenoyl-CoA + O2 → H2O2 + 2,4,7,10,13,16-Docosahexenoyl Coenzyme A  (peroxisome)
   Genes: ACOX1
   Evidence: PMID 18536048, 17458872

216. Fatty Acid Beta Oxidation (C22:6->C22:5), Peroxisomal
   H+ + NADPH + 2,4,7,10,13,16-Docosahexenoyl Coenzyme A → NADP+ + 3,7,10,13,16-Docosapentenoyl Coenzyme A  (peroxisome)
   Genes: DECR2
   Evidence: PMID 11514237

217. Isomerization (C22:5), Peroxisomal
   3,7,10,13,16-Docosapentenoyl Coenzyme A → 2,7,10,13,16-Docosapentenoyl Coenzyme A  (peroxisome)
   Genes: EHHADH or ECI2
   Evidence: PMID 1495956, 2303409, 10419495, 3582650

218. Fatty Acid Beta Oxidation (C22:5->C20:4), Peroxisomal
   CoA + H2O + NAD+ + 2,7,10,13,16-Docosapentenoyl Coenzyme A → acetyl-CoA + H+ + NADH + 5,8,11,14-Eicosatetraenoyl Coenzyme A  (peroxisome)
   Genes: ACAA1 and EHHADH and HSD17B4
   Evidence: PMID 20064629

219. Fatty Acid Beta Oxidation (C20:4->C20:5), Peroxisomal
   O2 + 5,8,11,14-Eicosatetraenoyl Coenzyme A → H2O2 + 2,5,8,11,14-Eicosapentaenoyl Coenzyme A  (peroxisome)
   Genes: ACOX1
   Evidence: PMID 18536048, 17458872

220. Fatty Acid Beta Oxidation (C20:5->C18:4), Peroxisomal
   CoA + H2O + NAD+ + 2,5,8,11,14-Eicosapentaenoyl Coenzyme A → acetyl-CoA + H+ + NADH + 3,6,9,12-Octadecatetraenoyl Coenzyme A  (peroxisome)
   Genes: ACAA1 and EHHADH and HSD17B4
   Evidence: PMID 20064629

221. Isomerization (C18:4), Peroxisomal
   3,6,9,12-Octadecatetraenoyl Coenzyme A → 2,6,9,12-Octadecatetraenoyl Coenzyme A  (peroxisome)
   Genes: EHHADH or ECI2
   Evidence: PMID 1495956, 2303409, 10419495, 3582650

222. Fatty Acid Beta Oxidation (C18:4->C16:3), Peroxisomal
   CoA + H2O + NAD+ + 2,6,9,12-Octadecatetraenoyl Coenzyme A → acetyl-CoA + H+ + NADH + 4,7,10-Hexadecatrienoyl Coenzyme A  (peroxisome)
   Genes: ACAA1 and EHHADH and HSD17B4
   Evidence: PMID 20064629

223. Fatty Acid Beta Oxidation (C16:3->C16:4), Peroxisomal
   O2 + 4,7,10-Hexadecatrienoyl Coenzyme A → H2O2 + 2,4,7,10-Hexadecatetraenoyl Coenzyme A  (peroxisome)
   Genes: ACOX1
   Evidence: PMID 18536048, 17458872

224. Fatty Acid Beta Oxidation (C16:4->C16:3), Peroxisomal
   H+ + NADPH + 2,4,7,10-Hexadecatetraenoyl Coenzyme A → NADP+ + 3,7,10-Hexadecatrienoyl Coenzyme A  (peroxisome)
   Genes: DECR2
   Evidence: PMID 11514237

225. Isomerization (C16:3), Peroxisomal
   3,7,10-Hexadecatrienoyl Coenzyme A → 2,7,10-Hexadecatrienoyl Coenzyme A  (peroxisome)
   Genes: EHHADH or ECI2
   Evidence: PMID 1495956, 2303409, 10419495, 3582650

226. Fatty Acid Beta Oxidation (C16:3->C14:2), Peroxisomal
   CoA + H2O + NAD+ + 2,7,10-Hexadecatrienoyl Coenzyme A → acetyl-CoA + H+ + NADH + 5,8-Tetradecadienoyl Coenzyme A  (peroxisome)
   Genes: ACAA1 and EHHADH and HSD17B4
   Evidence: PMID 20558530

227. Fatty Acid Beta Oxidation (C14:2->C12:2), Peroxisomal
   CoA + H2O + NAD+ + O2 + 5,8-Tetradecadienoyl Coenzyme A → acetyl-CoA + H+ + H2O2 + NADH + 3,6-Dodecadienoyl Coenzyme A  (peroxisome)
   Genes: ACAA1 and EHHADH and HSD17B4 and ACOX1
   Evidence: PMID 20558530

228. Isomerization (C12:2), Peroxisomal
   3,6-Dodecadienoyl Coenzyme A → 2,6-Dodecadienoyl Coenzyme A  (peroxisome)
   Genes: EHHADH or ECI2
   Evidence: PMID 1495956, 2303409, 10419495, 3582650

229. Fatty Acid Beta Oxidation (C12:2->C10:1), Peroxisomal
   CoA + H2O + NAD+ + 2,6-Dodecadienoyl Coenzyme A → 4-cis-decenoyl-CoA + acetyl-CoA + H+ + NADH  (peroxisome)
   Genes: ACAA1 and EHHADH and HSD17B4
   Evidence: PMID 20558530

230. RE1519X, EC 1.3.99.13
   4-cis-decenoyl-CoA + FAD → 2-trans-4-cis-decadienoyl-CoA + FADH2  (peroxisome)
   Genes: ACOX3 or ACOX1
   Evidence: PMID 10407780, 11356167, 8973539

231. Fatty Acid Beta Oxidation (C10:2->C10:1), Peroxisomal
   2-trans-4-cis-decadienoyl-CoA + H+ + NADPH → NADP+ + trans-3-decenoyl-CoA  (peroxisome)
   Genes: DECR2
   Evidence: PMID 11514237

232. Fatty Acid Beta Oxidation (C10:1->C10:2), Peroxisomal
   4-cis-decenoyl-CoA + O2 → 2-trans-4-cis-decadienoyl-CoA + H2O2  (peroxisome)
   Genes: ACOX1
   Evidence: PMID 18536048, 17458872

233. Beta Oxidation of Long Chain Fatty Acid, EC 4.2.1.74
   (6Z,9Z,12Z,15Z,18Z,21Z)-tetracosahexaenoyl-CoA + CoA + H2O + NAD+ + O2 → (4Z,7Z,10Z,13Z,16Z,19Z)-docosahexaenoyl-CoA + acetyl-CoA + H+ + H2O2 + NADH  (peroxisome)
   Genes: (ACAA1 and HSD17B4 and ACOX1) or (ACAA1 and EHHADH and ACOX1)

234. Beta Oxidation of Long Chain Fatty Acid, EC 4.2.1.74
   (4Z,7Z,10Z,13Z,16Z,19Z)-docosahexaenoyl-CoA + CoA + H2O + NAD+ → acetyl-CoA + H+ + NADH + (5Z,8Z,11Z,14Z,17Z)-eicosapentaenoyl-CoA  (peroxisome)
   Genes: (ACAA1 and HSD17B4 and ACOX1) or (ACAA1 and EHHADH and ACOX1)

235. Beta Oxidation of Long Chain Fatty Acid, EC 4.2.1.74
   CoA + H2O + hexacosanoyl-CoA + NAD+ + O2 → acetyl-CoA + H+ + H2O2 + NADH + tetracosanoyl-CoA  (peroxisome)
   Genes: (ACAA1 and HSD17B4 and ACOX1) or (ACAA1 and EHHADH and ACOX1)

236. Beta Oxidation of Long Chain Fatty Acid, EC 4.2.1.74
   2 CoA + 2 H2O + 2 NAD+ + 2 O2 + tetracosanoyl-CoA → 2 acetyl-CoA + eicosanoyl-CoA + 2 H+ + 2 H2O2 + 2 NADH  (peroxisome)
   Genes: (ACAA1 and HSD17B4 and ACOX1) or (ACAA1 and EHHADH and ACOX1)

237. Beta Oxidation of Long Chain Fatty Acid, EC 4.2.1.74
   CoA + eicosanoyl-CoA + H2O + NAD+ + O2 → acetyl-CoA + H+ + H2O2 + NADH + stearoyl-CoA  (peroxisome)
   Genes: (ACAA1 and HSD17B4 and ACOX1) or (ACAA1 and EHHADH and ACOX1)

238. Beta Oxidation of Long Chain Fatty Acid, EC 2.3.1.16
   CoA + H2O + NAD+ + O2 + stearoyl-CoA → acetyl-CoA + H+ + H2O2 + NADH + palmitoyl-CoA  (peroxisome)
   Genes: (ACAA1 and HSD17B4 and ACOX1) or (ACAA1 and EHHADH and ACOX1)

239. Beta Oxidation of Long Chain Fatty Acid, EC 4.2.1.74
   4 CoA + 4 H2O + 4 NAD+ + 4 O2 + palmitoyl-CoA → 4 acetyl-CoA + 4 H+ + 4 H2O2 + 4 NADH + octanoyl-CoA  (peroxisome)
   Genes: (ACAA1 and HSD17B4 and ACOX1) or (ACAA1 and EHHADH and ACOX1)

240. Palmitoyl Coenzyme A:L-Carnitine O-Palmitoyltransferase, EC 2.3.1.21
   L-carnitine + palmitoyl-CoA → CoA + L-palmitoylcarnitine  (peroxisome)
   Genes: CPT1A and CPT2
   Evidence: PMID 1735445, 1988962, 2355017, 6361812, 7892212 Closed in the default model.

241. Fatty Acid Beta Oxidation (C16->C14), Peroxisomal
   CoA + H2O + NAD+ + O2 + palmitoyl-CoA → acetyl-CoA + H+ + H2O2 + myristoyl-CoA + NADH  (peroxisome)
   Genes: ACAA1 and EHHADH and HSD17B4 and ACOX1
   Evidence: PMID 11411544, 7876265

242. Fatty Acid Beta Oxidation (C14->C12), Peroxisomal
   CoA + H2O + myristoyl-CoA + NAD+ + O2 → acetyl-CoA + H+ + H2O2 + lauroyl-CoA + NADH  (peroxisome)
   Genes: ACAA1 and EHHADH and HSD17B4 and ACOX1
   Evidence: PMID 11411544

243. Fatty Acid Beta Oxidation (C12->C10), Peroxisomal
   CoA + H2O + lauroyl-CoA + NAD+ + O2 → acetyl-CoA + decanoyl-CoA + H+ + H2O2 + NADH  (peroxisome)
   Genes: ACAA1 and EHHADH and HSD17B4 and ACOX1
   Evidence: PMID 11411544

244. Fatty Acid Beta Oxidation (C10->C8), Peroxisomal
   CoA + decanoyl-CoA + H2O + NAD+ + O2 → acetyl-CoA + H+ + H2O2 + NADH + octanoyl-CoA  (peroxisome)
   Genes: ACAA1 and EHHADH and HSD17B4 and ACOX1
   Evidence: PMID 11411544

245. Fatty Acid Beta Oxidation (C24->C22), Peroxisomal
   CoA + H2O + NAD+ + O2 + tetracosanoyl-CoA → acetyl-CoA + docosanoyl-CoA + H+ + H2O2 + NADH  (peroxisome)
   Genes: ACAA1 and EHHADH and HSD17B4 and ACOX1
   Evidence: PMID 2117919

246. Fatty Acid Beta Oxidation (C22->C20), Peroxisomal
   CoA + docosanoyl-CoA + H2O + NAD+ + O2 → acetyl-CoA + eicosanoyl-CoA + H+ + H2O2 + NADH  (peroxisome)
   Genes: ACAA1 and EHHADH and HSD17B4 and ACOX1
   Evidence: PMID 11124748

247. Heptadecanoate Transport into the Mitochondria, EC 1.1.1.88
   heptadecanoylcarnitine [cytosol] ⇌ heptadecanoylcarnitine [mitochondria]
   Genes: SLC25A20
   Evidence: PMID 14598172

248. Lecithin-Cholesterol Acyltransferase, EC 2.3.1.43
   cholesterol + PC-LD pool → cholesterol-ester pool + 2-lysolecithin pool  (extracellular)
   Genes: LCAT
   Evidence: PMID 11435418, 11966470

249. Transport into the Mitochondria (Carnitine), EC 4.4.1.5
   (6Z,9Z)-octadecadienoylcarnitine [cytosol] ⇌ (6Z,9Z)-octadecadienoylcarnitine [mitochondria]
   Genes: SLC25A20

250. Transport into the Mitochondria (Carnitine)
   linoleic-carnitine [cytosol] ⇌ linoleic-carnitine [mitochondria]
   Genes: SLC25A20

251. Transport into the Mitochondria (Carnitine)
   gamma-linolenoylcarnitine [cytosol] ⇌ gamma-linolenoylcarnitine [mitochondria]
   Genes: SLC25A20

252. Transport into the Cytosol from Peroxisome (Carnitine)
   O-propanoylcarnitine [peroxisome] → O-propanoylcarnitine [cytosol]
   Evidence: PMID 7654220

253. Transport into the Mitochondria from Cytosol (Carnitine)
   O-propanoylcarnitine [cytosol] ⇌ O-propanoylcarnitine [mitochondria]
   Genes: SLC25A20
   Evidence: PMID 7654220

254. Pentadecanoate Transport into the Mitochondria, EC 4.2.1.17
   pentadecanoylcarnitine [cytosol] ⇌ pentadecanoylcarnitine [mitochondria]
   Genes: SLC25A20
   Evidence: PMID 14598172

255. Transport into the Mitochondria (Carnitine), EC 2.4.99.7
   (6Z,9Z,12Z,15Z)-octadecatetraenoylcarnitine [cytosol] → (6Z,9Z,12Z,15Z)-octadecatetraenoylcarnitine [mitochondria]
   Genes: SLC25A20 Closed in the default model.

256. Transport into the Mitochondria (Carnitine)
   (9Z,12Z,15Z,18Z,21Z)-tetracosapentaenoylcarnitine [cytosol] → (9Z,12Z,15Z,18Z,21Z)-tetracosapentaenoylcarnitine [mitochondria]
   Genes: SLC25A20 Closed in the default model.

257. Carnitine Transferase
   CoA + (9Z,12Z,15Z,18Z,21Z)-tetracosapentaenoylcarnitine → L-carnitine + (9Z,12Z,15Z,18Z,21Z)-tetracosapentaenoyl-CoA  (mitochondria)
   Genes: CPT2 Closed in the default model.

258. Transport into the Mitochondria (Carnitine), EC 3.6.1.15
   (6Z,9Z,12Z,15Z,18Z)-tetracosapentaenoylcarnitine [cytosol] → (6Z,9Z,12Z,15Z,18Z)-tetracosapentaenoylcarnitine [mitochondria]
   Genes: SLC25A20 Closed in the default model.

259. Carnitine Transferase
   CoA + (6Z,9Z,12Z,15Z,18Z)-tetracosapentaenoylcarnitine → L-carnitine + (6Z,9Z,12Z,15Z,18Z)-tetracosapentaenoyl-CoA  (mitochondria)
   Genes: CPT2 Closed in the default model.

260. Transport into the Mitochondria (Carnitine)
   (9Z,12Z,15Z,18Z)-tetracosatetraenoylcarnitine [cytosol] → (9Z,12Z,15Z,18Z)-tetracosatetraenoylcarnitine [mitochondria]
   Genes: SLC25A20 Closed in the default model.

261. Carnitine Transferase, EC 3.6.1.15
   CoA + (9Z,12Z,15Z,18Z)-tetracosatetraenoylcarnitine → L-carnitine + (9Z,12Z,15Z,18Z)-tetracosatetraenoyl-CoA  (mitochondria)
   Genes: CPT2 Closed in the default model.

262. Transport into the Mitochondria (Carnitine), EC 1.11.1.7
   (5Z,8Z,11Z,14Z,17Z)-eicosapentaenoylcarnitine [cytosol] → (5Z,8Z,11Z,14Z,17Z)-eicosapentaenoylcarnitine [mitochondria]
   Genes: SLC25A20 Closed in the default model.

263. Transport into the Mitochondria (Carnitine), EC 2.7.1.28
   tetradecenoylcarnitine(5) [cytosol] ⇌ tetradecenoylcarnitine(5) [mitochondria]
   Genes: SLC25A20

264. Palmitoyl Coenzyme A:L-Carnitine O-Palmitoyltransferase, EC 2.3.1.21
   L-carnitine + linoleoyl-CoA → CoA + linoleic-carnitine  (peroxisome)
   Genes: CPT1A and CPT2
   Evidence: PMID 1735445, 1988962, 2355017, 6361812, 7892212 Closed in the default model.

265. Long-Chain-Fatty-Acid---Coa Ligase, EC 6.2.1.3
   ATP + CoA + palmitolate → AMP + PPi + (2E)-hexadecenoyl-CoA  (endoplasmic reticulum)
   Genes: ACSL4 or ACSL3 or ACSBG2 or SLC27A2 or ACSL1 or ACSL6 or ACSL5
   Evidence: PMID 8584017

266. Long-Chain-Fatty-Acid---Coa Ligase, EC 6.2.1.3
   ATP + CoA + palmitolate → AMP + PPi + (2E)-hexadecenoyl-CoA  (cytosol)
   Genes: ACSL4 or ACSL3 or ACSBG2 or SLC27A2 or ACSL1 or ACSL6 or ACSL5
   Evidence: PMID 8584017 Closed in the default model.

267. Long-Chain-Fatty-Acid---Coa Ligase, EC 6.2.1.3
   ATP + CoA + 8 H+ + stearidonic acid → AMP + PPi + stearoyl-CoA  (endoplasmic reticulum)
   Genes: ACSL4 or ACSL3 or ACSBG2 or SLC27A2 or ACSL1 or ACSL6 or ACSL5
   Evidence: PMID 8584017

268. Long-Chain-Fatty-Acid---Coa Ligase, EC 6.2.1.3
   ATP + CoA + linolenate → AMP + gamma-linolenoyl-CoA + PPi  (endoplasmic reticulum)
   Genes: ACSL4 or ACSL3 or ACSBG2 or SLC27A2 or ACSL1 or ACSL6 or ACSL5
   Evidence: PMID 8584017 Closed in the default model.

269. Long-Chain-Acyl Coenzyme A Dehydrogenase, EC 2.3.1.86
   3-oxooleoyl-CoA + CoA → acetyl-CoA + palmitoleoyl-CoA  (mitochondria)
   Genes: (HADHB and ACAA2) or (ACAA1 and HADHB)

270. RE1516X, EC 1.3.99.13
   FAD + linoleoyl-CoA ⇌ FADH2 + trans,cis,cis-2,9,12-octadecatrienoyl-CoA  (peroxisome)
   Genes: ACOX3 or ACOX1
   Evidence: PMID 10407780, 11356167, 8973539

271. RE1517X, EC 1.3.99.13
   cis,cis-palmito-7,10-dienoyl-CoA + FAD ⇌ FADH2 + trans,cis,cis-2,7,10-hexadecatrienoyl-CoA  (peroxisome)
   Genes: ACOX3 or ACOX1
   Evidence: PMID 10407780, 11356167, 8973539

272. RE1518X, EC 1.3.99.13
   cis,cis-myristo-5,8-dienoyl-CoA + FAD ⇌ FADH2 + trans-2-cis,cis-5,8-tetradecatrienoyl-CoA  (peroxisome)
   Genes: ACOX3 or ACOX1
   Evidence: PMID 10407780, 11356167, 8973539

273. Long-Chain-Fatty-Acid- Coenzyme A Ligase, EC 6.2.1.3
   ATP + CoA + palmitolate → AMP + palmitoleoyl-CoA + PPi  (mitochondria)
   Genes: ACSL4 or ACSL3 or ACSL1 or ACSL6 or ACSL5
   Evidence: PMID 10479480, 9784915 Closed in the default model.

274. RE2913X, EC 1.3.99.3
   FAD + palmitoleoyl-CoA ⇌ FADH2 + trans,cis-hexadeca-2,9-dienoyl-CoA  (peroxisome)
   Genes: ACOX3 or ACOX1
   Evidence: PMID 1047780, 11135616, 8973539

275. RE2914X, EC 1.3.99.3
   (7Z)-tetradecenoyl-CoA + FAD ⇌ FADH2 + trans,cis-myristo-2,7-dienoyl-CoA  (peroxisome)
   Genes: ACOX3 or ACOX1
   Evidence: PMID 1047780, 11135616, 8973539

276. Acyl Coenzyme A Oxidase, EC 1.3.3.6
   cis,cis-myristo-5,8-dienoyl-CoA + O2 → H2O2 + trans-2-cis,cis-5,8-tetradecatrienoyl-CoA  (mitochondria)
   Genes: ACOX1
   Evidence: PMID 10407780, 7775433

277. Dodecenoyl Coenzyme A Isomerase, EC 5.3.3.8
   trans-2-cis,cis-5,8-tetradecatrienoyl-CoA ⇌ (3E,5Z,8Z)-Tetradecatrienoyl Coenzyme A  (mitochondria)
   Genes: EHHADH or ECI1 or ECI2
   Evidence: PMID 10407780, 7775433

278. RE3000M, EC 2.3.1.16
   (3E,5Z,8Z)-Tetradecatrienoyl Coenzyme A ⇌ Trans-2-Cis,Cis-4,8-Tetradecatrienoyl Coenzyme A  (mitochondria)
   Genes: ECH1
   Evidence: PMID 10407780, 7775433

279. 2,4-Dienoyl Coenzyme A Reductase (NADPH), EC 1.3.1.34
   H+ + NADPH + Trans-2-Cis,Cis-4,8-Tetradecatrienoyl Coenzyme A ⇌ NADP+ + Trans-3-Cis-8-Tetradecadienoyl Coenzyme A  (mitochondria)
   Genes: DECR1
   Evidence: PMID 10407780, 7775433

280. Dodecenoyl Coenzyme A Isomerase, EC 5.3.3.8
   Trans-2-Cis-8-Tetradecadienoyl Coenzyme A ⇌ Trans-3-Cis-8-Tetradecadienoyl Coenzyme A  (mitochondria)
   Genes: EHHADH or ECI1 or ECI2
   Evidence: PMID 10407780, 7775433

281. Enoyl Coenzyme A Hydratase, EC 4.2.1.17
   H2O + Trans-2-Cis-8-Tetradecadienoyl Coenzyme A ⇌ (3S)-3-Hydroxy-Cis-8-Tetradecenoyl Coenzyme A  (mitochondria)
   Genes: HADHA or EHHADH or ECHS1 or HADHB
   Evidence: PMID 10407780, 7775433

282. 3-Hydroxyacyl Coenzyme A Dehydrogenase, EC 1.1.1.35
   NAD+ + (3S)-3-Hydroxy-Cis-8-Tetradecenoyl Coenzyme A ⇌ H+ + NADH + 3-Oxo-Cis-8-Tetradecenoyl Coenzyme A  (mitochondria)
   Genes: HSD17B10 or EHHADH or HSD17B4 or HADH
   Evidence: PMID 10407780, 7775433

283. Phytanate- Coenzyme A Ligase, EC 6.2.1.24
   ATP + CoA + phytanic acid ⇌ AMP + PPi + 3(S)-Phytanoyl Coenzyme A  (peroxisome)
   Genes: SLC27A2
   Evidence: PMID 11356164

284. Phytanoyl Coenzyme A Dioxygenase, EC 1.14.11.18
   AKG + O2 + 3(S)-Phytanoyl Coenzyme A → CO2 + succinate + 3(S)-2-Hydroxyphytanoyl Coenzyme A  (peroxisome)
   Genes: PHYH
   Evidence: PMID 8954107

285. RE3072X, EC 1.2.1.3
   3(S)-2-Hydroxyphytanoyl Coenzyme A ⇌ 2(S)-pristanal + formyl-CoA  (peroxisome)
   Genes: HACL1
   Evidence: PMID 10468558

286. Long-Chain-Aldehyde Dehydrogenase, EC 1.2.1.48
   2(S)-pristanal + H2O + NAD+ ⇌ 2 H+ + NADH + pristanic acid  (peroxisome)
   Evidence: PMID 11356164, 9662422

287. Long-Chain-Fatty-Acid- Coenzyme A Ligase, EC 6.2.1.3
   ATP + CoA + pristanic acid → (2S)-pristanoyl-CoA + AMP + PPi  (peroxisome)
   Genes: ACSL4 or ACSL3 or SLC27A2 or ACSL1 or ACSL6 or ACSL5
   Evidence: PMID 11060359, 11356164 Closed in the default model.

288. Fatty Acid Activation (C15), Peroxisomal
   ATP + CoA + pristanic acid → AMP + PPi + Pristanoyl Coenzyme A  (peroxisome)
   Genes: SLC27A2
   Evidence: PMID 11591435, 10198260

289. Peroxisomal Lumped Long Chain Fatty Acid Oxidation, EC 3.1.4.17
   3 CoA + 3 H2O + 3 NAD+ + 2 O2 + Pristanoyl Coenzyme A → acetyl-CoA + 5 H+ + 2 H2O2 + 3 NADH + 2 propanoyl-CoA + 4,8-Dimethylnonanoyl Coenzyme A  (peroxisome)
   Genes: ACAA1 and ACOX3 and EHHADH and HSD17B4
   Evidence: PMID 11591435, 12814641, 15599942, 1679347, 7487879, 8188243

290. Carnitine Dimethyl Nonanoyl Transferase, Revsible, Peroxisomal, EC 2.3.1.7
   L-carnitine + 4,8-Dimethylnonanoyl Coenzyme A ⇌ CoA + 4,8-dimethylnonanoylcarnitine  (peroxisome)
   Genes: CROT or CRAT
   Evidence: PMID 15464416, 7829107

291. Peroxisomal Acyl Coenzyme A Thioesterase
   H2O + Pristanoyl Coenzyme A → CoA + H+ + pristanic acid  (peroxisome)
   Genes: ACOT2
   Evidence: PMID 10944470 Closed in the default model.

292. Fatty Acid Beta Oxidation (C15Br->C13Br), Peroxisomal
   CoA + H2O + NAD+ + O2 + Pristanoyl Coenzyme A → 4,8,12-trimethyltridecanoyl-CoA + H+ + H2O2 + NADH + propanoyl-CoA  (peroxisome)
   Genes: ACAA1 and ACOX3 and EHHADH and HSD17B4
   Evidence: PMID 11591435

293. Fatty Acid Beta Oxidation (C13Br->C11Br), Peroxisomal
   4,8,12-trimethyltridecanoyl-CoA + CoA + H2O + NAD+ + O2 → acetyl-CoA + H+ + H2O2 + NADH + 2,6,10-Trimethyl Undecanoyl Coenzyme A  (peroxisome)
   Genes: ACAA1 and ACOX3 and EHHADH and HSD17B4
   Evidence: PMID 11591435

294. Fatty Acid Beta Oxidation (C11Br->C9Br), Peroxisomal
   CoA + H2O + NAD+ + O2 + 2,6,10-Trimethyl Undecanoyl Coenzyme A → H+ + H2O2 + NADH + propanoyl-CoA + 4,8-Dimethylnonanoyl Coenzyme A  (peroxisome)
   Genes: ACAA1 and ACOX3 and EHHADH and HSD17B4
   Evidence: PMID 11591435

295. RE3110R, EC 3.3.2.9
   (6Z,9Z,12Z,15Z)-octadecatetraenoyl-CoA + H+ + malonyl-CoA → CO2 + CoA + 3-keto-eicosa-8,11,14,17-all-cis-tetraenoyl-CoA  (endoplasmic reticulum)
   Genes: ELOVL5 or ELOVL1 or ELOVL6 or ELOVL2
   Evidence: PMID 10970790 Closed in the default model.

296. RE3112R, EC 3.1.3.59
   H+ + NADPH + 3-keto-eicosa-8,11,14,17-all-cis-tetraenoyl-CoA → NADP+ + 3(S)-hydroxy-all-cis-8,11,14,17-eicosatetraenoyl-CoA  (endoplasmic reticulum)
   Genes: ELOVL1
   Evidence: PMID 10970790 Closed in the default model.

297. RE3113R
   3(S)-hydroxy-all-cis-8,11,14,17-eicosatetraenoyl-CoA → H2O + eicosa-(2E,8Z,11Z,14Z,17Z)-pentaenoyl-CoA  (endoplasmic reticulum)
   Genes: ELOVL1
   Evidence: PMID 10970790 Closed in the default model.

298. RE3106R
   H+ + NADPH + eicosa-(2E,8Z,11Z,14Z,17Z)-pentaenoyl-CoA → (8Z,11Z,14Z,17Z)-eicosatetraenoyl-CoA + NADP+  (endoplasmic reticulum)
   Genes: ELOVL1
   Evidence: PMID 10970790 Closed in the default model.

299. RE3170R
   (8Z,11Z,14Z,17Z)-eicosatetraenoyl-CoA + H+ + malonyl-CoA → CO2 + CoA + 3-oxo-docosa-10,13,16,19-all-cis-tetraenoyl-CoA  (endoplasmic reticulum)
   Genes: ELOVL5 or ELOVL1 or ELOVL6 or ELOVL2
   Evidence: PMID 10970790 Closed in the default model.

300. RE3171R, EC 6.2.1.3
   H+ + NADPH + 3-oxo-docosa-10,13,16,19-all-cis-tetraenoyl-CoA → NADP+ + 3(S)-hydroxy-docosa-10,13,16,19-all-cis-tetraenoyl-CoA  (endoplasmic reticulum)
   Genes: ELOVL1
   Evidence: PMID 10970790 Closed in the default model.

301. RE3172R
   3(S)-hydroxy-docosa-10,13,16,19-all-cis-tetraenoyl-CoA → H2O + trans,cis,cis,cis,cis-2,10,13,16,19-docosapentaenoyl-CoA  (endoplasmic reticulum)
   Genes: ELOVL1
   Evidence: PMID 10970790 Closed in the default model.

302. RE3169R, EC 1.1.1.35
   H+ + NADPH + trans,cis,cis,cis,cis-2,10,13,16,19-docosapentaenoyl-CoA → 10,13,16,19-docosatetraenoyl-CoA + NADP+  (endoplasmic reticulum)
   Genes: ELOVL1
   Evidence: PMID 10970790 Closed in the default model.

303. RE3174R
   10,13,16,19-docosatetraenoyl-CoA + H+ + malonyl-CoA → CO2 + CoA + 3-oxo-tetracosa-12,15,18,21-all-cis-tetraenoyl-CoA  (endoplasmic reticulum)
   Genes: ELOVL5 or ELOVL1 or ELOVL6 or ELOVL2
   Evidence: PMID 10970790 Closed in the default model.

304. RE3175R
   H+ + NADPH + 3-oxo-tetracosa-12,15,18,21-all-cis-tetraenoyl-CoA → NADP+ + 3(S)-hydroxy-tetracosa-12,15,18,21-all-cis-tetraenoyl-CoA  (endoplasmic reticulum)
   Genes: ELOVL1
   Evidence: PMID 10970790 Closed in the default model.

305. RE3176R
   3(S)-hydroxy-tetracosa-12,15,18,21-all-cis-tetraenoyl-CoA → H2O + trans,cis,cis,cis,cis-2,12,15,18,21-tetracosapentaenoyl-CoA  (endoplasmic reticulum)
   Genes: ELOVL1
   Evidence: PMID 10970790 Closed in the default model.

306. RE3173R
   H+ + NADPH + trans,cis,cis,cis,cis-2,12,15,18,21-tetracosapentaenoyl-CoA → 12,15,18,21-tetracosatetraenoyl-CoA + NADP+  (endoplasmic reticulum)
   Genes: ELOVL1
   Evidence: PMID 10970790 Closed in the default model.